MegaModel for ASV00007 from 2 GCFs (ModelSEED/ProjectNotebooks): Alanine and Aspartate Metabolism
Organism: Akkermansia muciniphila ATCC BAA-835
4 reactions and 6 genes.
The model file names no subsystems; reactions are grouped by the subsystem or pathway that their identifiers have in BiGG, VMH, KEGG or MetaCyc, so a group may be only a fragment of its pathway.

- L-alanine ⇌ D-alanine in the cytosol. Alanine Racemase (EC 5.1.1.1), encoded by 349741.6.2107.peg or 349741.6.2294.peg.
- 2 D-alanine + ATP → D-Alanyl-D-alanine + ADP + H+ + phosphate in the cytosol. D-alanine--D-alanine ligase (EC 6.3.2.4), encoded by 349741.23.peg.771 or 349741.23.peg.860.
- O2 + L-aspartate + H2O → Hydrogen peroxide + Oxaloacetate + Ammonium in the cytosol. L-aspartate oxidase (EC 1.4.3.16), encoded by 349741.23.peg.1273.
- 2-Oxoglutarate + L-aspartate ⇌ L-glutamate + Oxaloacetate in the cytosol. Aspartate Transaminase (EC 2.6.1.1), encoded by 349741.6.1805.peg.

Genes: 349741.23.peg.771, 349741.23.peg.860, 349741.6.2107.peg, 349741.6.2294.peg, 349741.23.peg.1273, 349741.6.1805.peg